ROS detoxification in Bacteroides thetaiotaomicron
Subsystem of Bacteroides_thetaiotaomicron_VPI_5482&Escherichia_coli_str_K_12_substr_MG1655 (Aruldoss-Immanuel/Community_model), a genome-scale metabolic model of Bacteroides thetaiotaomicron. It holds 6 reactions and 15 genes.

- 2 proton + 2 superoxide → Hydrogen peroxide + O2 in the c org1. Superoxide Dismutase, encoded by 6666666.58896.peg.689_org1.
- Hydrogen peroxide + Reduced thioredoxin → 2 Water + Oxidized thioredoxin in the c org1. hydrogen peroxide reductase (thioredoxin), encoded by 6666666.58896.peg.845_org1 or 6666666.58896.peg.2047_org1 or 6666666.58896.peg.234_org1 or 6666666.58896.peg.131_org1 or 6666666.58896.peg.2393_org1 or 6666666.58896.peg.713_org1 or 6666666.58896.peg.1552_org1.
- 2 Hydrogen peroxide → 2 Water + O2 in the c org1. Hydrogen-Peroxide:Hydrogen-Peroxide Oxidoreductase Ec:1.11.1.6, encoded by 6666666.58896.peg.2109_org1.
- 2 proton + 2 superoxide → Hydrogen peroxide + O2 in the c org2. Superoxide Dismutase, encoded by 511145.12.peg.1717_org2 or 511145.12.peg.1728_org2 or 511145.12.peg.4024_org2.
- Hydrogen peroxide + Reduced thioredoxin → 2 Water + Oxidized thioredoxin in the c org2. hydrogen peroxide reductase (thioredoxin), encoded by 511145.12.peg.3896_org2.
- 2 Hydrogen peroxide → 2 Water + O2 in the c org2. Hydrogen-Peroxide:Hydrogen-Peroxide Oxidoreductase Ec:1.11.1.6, encoded by 511145.12.peg.1803_org2 or 511145.12.peg.4063_org2.